Cardiolipin Biosynthesis CL(14:0/17:0/i-18:0/24:0) (SMP0200462)

Organism: Homo sapiens
Category: Metabolic

Description:
Cardiolipin (CL) is an important component of the inner mitochondrial membrane where it constitutes about 20% of the total lipid composition. It is essential for the optimal function of numerous enzymes that are involved in mitochondrial energy metabolism (Wikipedia). Cardiolipin biosynthesis occurs mainly in the mitochondria, but there also exists an alternative synthesis route for CDP-diacylglycerol that takes place in the endoplasmic reticulum. This second route may supplement this pathway. All membrane-localized enzymes are coloured dark green in the image. First, dihydroxyacetone phosphate (or glycerone phosphate) from glycolysis is used by the cytosolic enzyme glycerol-3-phosphate dehydrogenase [NAD(+)] to synthesize sn-glycerol 3-phosphate. Second, the mitochondrial outer membrane enzyme glycerol-3-phosphate acyltransferase esterifies an acyl-group to the sn-1 position of sn-glycerol 3-phosphate to form 1-acyl-sn-glycerol 3-phosphate (lysophosphatidic acid or LPA). Third, the enzyme 1-acyl-sn-glycerol-3-phosphate acyltransferase converts LPA into phosphatidic acid (PA or 1,2-diacyl-sn-glycerol 3-phosphate) by esterifying an acyl-group to the sn-2 position of the glycerol backbone. PA is then transferred to the inner mitochondrial membrane to continue cardiolipin synthesis. Fourth, magnesium-dependent phosphatidate cytidylyltransferase catalyzes the conversion of PA into CDP-diacylglycerol. Fifth, CDP-diacylglycerol--glycerol-3-phosphate 3-phosphatidyltransferase synthesizes phosphatidylglycerophosphate (PGP). Sixth, phosphatidylglycerophosphatase and protein-tyrosine phosphatase dephosphorylates PGP to form phosphatidylglycerol (PG). Last, cardiolipin synthase catalyzes the synthesis of cardiolipin by transferring a phosphatidyl group from a second CDP-diacylglycerol to PG. It requires a divalent metal cation cofactor.

References:
PMID 16678169, PMID 21173190, PMID 22409430, PMID 18238778, PMID 16460752, PMID 24549054, PMID 7772607, PMID 14702039, PMID 17974005